Fatty acid biosynthesis in Aeromonas salmonicida subsp. salmonicida A449
Subsystem of KBase model GCF_000196395.1, a genome-scale metabolic model of Aeromonas salmonicida subsp. salmonicida A449. It holds 28 reactions and 18 genes.
The model file names no subsystems; reactions are grouped by the subsystem or pathway that their identifiers have in BiGG, VMH, KEGG or MetaCyc, so a group may be only a fragment of its pathway.

1. Butyryl-[acyl-carrier protein]:malonyl-CoA C-acyltransferase(decarboxylating, oxoacyl- and enoyl-reducing and thioester-hydrolysing), EC 1.3.1.10
   NADPH + 2 H+ + But-2-enoyl-[acyl-carrier protein] → NADP + Butyryl-ACP  (cytosol)
   Genes: ASA_RS02265

2. butyryl-[acyl-carrier protein]:malonyl-[acyl-carrier-protein] C-acyltransferase (decarboxylating), EC 2.3.1.179, 2.3.1.180, 2.3.1.41
   Butyryl-ACP + Malonyl-acyl-carrierprotein- → CO2 + 3-Oxohexanoyl-[acp] + ACP  (cytosol)
   Genes: (ASA_RS10290 and ASA_RS16215 and ASA_RS10270) or ASA_RS11815

3. (3R)-3-Hydroxyhexanoyl-[acyl-carrier-protein]:NADP+ oxidoreductase, EC 1.1.1.100, 2.3.1.85, 2.3.1.86
   NADP + D-3-Hydroxyhexanoyl-[acp] ⇌ NADPH + 3-Oxohexanoyl-[acp]  (cytosol)
   Genes: ASA_RS10280 and ASA_RS00900 and ASA_RS10160

4. [Acyl-carrier-protein] acetyltransferase
   CoA + H+ + hexadecanoyl-acp ⇌ Palmitoyl-CoA + ACP  (cytosol)
   Genes: ASA_RS10285

5. Malonyl-CoA:[acyl-carrier-protein] S-malonyltransferase, EC 2.3.1.39, 2.3.1.85, 2.3.1.86
   H+ + Malonyl-CoA + ACP ⇌ CoA + Malonyl-acyl-carrierprotein-  (cytosol)
   Genes: ASA_RS10285

6. hexanoyl-[acyl-carrier protein]:malonyl-[acyl-carrier-protein] C-acyltransferase (decarboxylating), EC 2.3.1.179, 2.3.1.180, 2.3.1.41
   H+ + Hexanoyl-ACP + Malonyl-acyl-carrierprotein- → CO2 + 3-oxooctanoyl-acp + ACP  (cytosol)
   Genes: (ASA_RS10290 and ASA_RS16215 and ASA_RS10270) or ASA_RS11815

7. (3R)-3-Hydroxyoctanoyl-[acyl-carrier-protein]:NADP+ oxidoreductase, EC 1.1.1.100, 2.3.1.85, 2.3.1.86
   NADP + (R)-3-Hydroxyoctanoyl-[acyl-carrier protein] ⇌ NADPH + H+ + 3-oxooctanoyl-acp  (cytosol)
   Genes: ASA_RS10280 and ASA_RS00900 and ASA_RS10160

8. acetyl-CoA:[acyl-carrier-protein] S-acetyltransferase, EC 2.3.1.179, 2.3.1.180, 2.3.1.38
   Acetyl-CoA + ACP ⇌ CoA + Acetyl-ACP  (cytosol)
   Genes: ASA_RS10290 and ASA_RS16215 and ASA_RS10270

9. Acyl-[acyl-carrier-protein]:malonyl-[acyl-carrier-protein] C-acyltransferase (decarboxylating), EC 2.3.1.179, 2.3.1.180, 2.3.1.41
   Malonyl-acyl-carrierprotein- + Acetyl-ACP → CO2 + Acetoacetyl-ACP + ACP  (cytosol)
   Genes: (ASA_RS10290 and ASA_RS16215 and ASA_RS10270) or ASA_RS11815

10. (3R)-3-Hydroxybutanoyl-[acyl-carrier protein]:NADP+ oxidoreductase, EC 1.1.1.100, 2.3.1.85, 2.3.1.86
   NADP + (R)-3-Hydroxybutanoyl-[acyl-carrier protein] ⇌ NADPH + Acetoacetyl-ACP  (cytosol)
   Genes: ASA_RS10280 and ASA_RS00900 and ASA_RS10160

11. fatty-acyl-ACP synthase (n-C14:0ACP), mitochondrial
   H2O + 2 NADP + CO2 + Myristoyl-ACP + ACP → 2 NADPH + 2 H+ + Dodecanoyl-ACP + Malonyl-acyl-carrierprotein-  (cytosol)

12. dodecanoyl-[acyl-carrier-protein]:malonyl-[acyl-carrier-protein] C-acyltransferase (decarboxylating), EC 2.3.1.179, 2.3.1.180, 2.3.1.41
   Dodecanoyl-ACP + Malonyl-acyl-carrierprotein- → CO2 + 3-oxotetradecanoyl-acp + ACP  (cytosol)
   Genes: (ASA_RS10290 and ASA_RS16215 and ASA_RS10270) or ASA_RS11815

13. (3R)-3-Hydroxytetradecanoyl-[acyl-carrier-protein]:NADP+ oxidoreductase, EC 1.1.1.100, 2.3.1.85, 2.3.1.86
   NADP + HMA ⇌ NADPH + 3-oxotetradecanoyl-acp  (cytosol)
   Genes: ASA_RS00900 and ASA_RS10160 and ASA_RS10280

14. Decanoyl-[acyl-carrier protein]:malonyl-[acyl-carrier-protein] C-acyltransferase (decarboxylating), EC 2.3.1.179, 2.3.1.180, 2.3.1.41
   Decanoyl-ACP + Malonyl-acyl-carrierprotein- → CO2 + 3-oxododecanoyl-acp + ACP  (cytosol)
   Genes: (ASA_RS10290 and ASA_RS16215 and ASA_RS10270) or ASA_RS11815

15. (3R)-3-Hydroxydodecanoyl-[acyl-carrier-protein]:NADP+ oxidoreductase, EC 1.1.1.100, 2.3.1.85, 2.3.1.86
   NADP + D-3-Hydroxydodecanoyl-[acp] ⇌ NADPH + 3-oxododecanoyl-acp  (cytosol)
   Genes: ASA_RS00900 and ASA_RS10160 and ASA_RS10280

16. Tetradecanoyl-[acyl-carrier protein]:malonyl-[acyl-carrier-protein] C-acyltransferase (decarboxylating), EC 2.3.1.179, 2.3.1.180, 2.3.1.41
   Myristoyl-ACP + Malonyl-acyl-carrierprotein- → CO2 + 3-oxohexadecanoyl-acp + ACP  (cytosol)
   Genes: (ASA_RS10290 and ASA_RS16215 and ASA_RS10270) or ASA_RS11815

17. (3R)-3-Hydroxypalmitoyl-[acyl-carrier-protein]:NADP+ oxidoreductase, EC 1.1.1.100, 2.3.1.85, 2.3.1.86
   NADP + R-3-hydroxypalmitoyl-acyl-carrierprotein- ⇌ NADPH + 3-oxohexadecanoyl-acp  (cytosol)
   Genes: ASA_RS00900 and ASA_RS10160 and ASA_RS10280

18. Octanoyl-[acyl-carrier protein]:malonyl-[acyl-carrier-protein] C-acyltransferase (decarboxylating), EC 2.3.1.179, 2.3.1.180, 2.3.1.41
   Octanoyl-ACP + Malonyl-acyl-carrierprotein- → CO2 + 3-oxodecanoyl-acp + ACP  (cytosol)
   Genes: (ASA_RS10290 and ASA_RS16215 and ASA_RS10270) or ASA_RS11815

19. (3R)-3-Hydroxydecanoyl-[acyl-carrier-protein]:NADP+ oxidoreductase, EC 1.1.1.100, 2.3.1.85, 2.3.1.86
   NADP + (R)-3-Hydroxydecanoyl-[acyl-carrier protein] ⇌ NADPH + H+ + 3-oxodecanoyl-acp  (cytosol)
   Genes: ASA_RS10280 and ASA_RS00900 and ASA_RS10160

20. biotin-carboxyl-carrier-protein:carbon-dioxide ligase (ADP-forming), EC 6.3.4.14
   ATP + H2CO3 + Holo-[carboxylase] ⇌ ADP + Phosphate + H+ + Carboxybiotin-carboxyl-carrier protein  (cytosol)
   Genes: ASA_RS04910 and ASA_RS01465 and ASA_RS04915

21. Tetradecanoyl-[acyl-carrier protein]:malonyl-CoA C-acyltransferase(decarboxylating, oxoacyl- and enoyl-reducing and thioester-hydrolysing), EC 1.3.1.10, 2.3.1.85
   NADPH + 2 H+ + (2E)-Tetradecenoyl-[acp] → NADP + Myristoyl-ACP  (cytosol)
   Genes: ASA_RS02265

22. Decanoyl-[acyl-carrier protein]:malonyl-CoA C-acyltransferase(decarboxylating, oxoacyl- and enoyl-reducing and thioester-hydrolysing), EC 1.3.1.10, 2.3.1.85
   NADPH + 2 H+ + (2E)-Decenoyl-[acp] → NADP + Decanoyl-ACP  (cytosol)
   Genes: ASA_RS02265

23. fatty-acid--CoA ligase (hexadecenoate), peroxisomal
   ATP + CoA + hexadecenoate → PPi + AMP + Hexadecenoyl-CoA  (cytosol)
   Genes: ASA_RS12065 and ASA_RS00905 and ASA_RS10475 and ASA_RS16690 and ASA_RS05550 and ASA_RS03700

24. Hexanoyl-[acyl-carrier protein]:oxoacyl- and enoyl-reducing and thioester-hydrolysing), EC 1.3.1.10, 1.3.1.39, 2.3.1.85
   NADPH + H+ + (2E)-Hexenoyl-[acp] → NADP + Hexanoyl-ACP  (cytosol)
   Genes: ASA_RS02265

25. Palmitate:CoA ligase (AMP-forming), EC 6.2.1.3
   ATP + CoA + Palmitate → PPi + AMP + H+ + Palmitoyl-CoA  (cytosol)
   Genes: ASA_RS12065 and ASA_RS00905 and ASA_RS10475 and ASA_RS16690 and ASA_RS05550 and ASA_RS03700

26. Hexadecanoyl-[acyl-carrier protein:malonyl-CoA C-acyltransferase(decarboxylating, oxoacyl- and enoyl-reducing and thioester-hydrolysing), EC 1.3.1.10, 2.3.1.85
   NADPH + H+ + (2E)-Hexadecenoyl-[acp] → NADP + hexadecanoyl-acp  (cytosol)
   Genes: ASA_RS02265

27. Dodecanoyl-[acyl-carrier protein]: malonyl-CoA C-acyltransferase(decarboxylating, oxoacyl- and enoyl-reducing and thioester-hydrolysing), EC 1.3.1.10, 1.3.1.39, 2.3.1.85
   NADPH + 2 H+ + (2E)-Dodecenoyl-[acp] → NADP + Dodecanoyl-ACP  (cytosol)
   Genes: ASA_RS02265

28. Octanoyl-[acyl-carrier protein]:malonyl-CoA C-acyltransferase(decarboxylating, oxoacyl- and enoyl-reducing and thioester-hydrolysing), EC 1.3.1.10, 1.3.1.39, 2.3.1.85
   NADPH + H+ + (2E)-Octenoyl-[acp] → NADP + Octanoyl-ACP  (cytosol)
   Genes: ASA_RS02265

Genes: ASA_RS02265, ASA_RS10290, ASA_RS16215, ASA_RS10270, ASA_RS11815, ASA_RS04910, ASA_RS01465, ASA_RS04915, ASA_RS10285, ASA_RS00900, ASA_RS10160, ASA_RS10280, ASA_RS12065, ASA_RS00905, ASA_RS10475, ASA_RS16690, ASA_RS05550, ASA_RS03700